Histidine metabolism in Prevotella copri 1 (metagenomic species pangenome msp_0041)
Subsystem of Gut microbiome atlas model msp_0041, a genome-scale metabolic model of Prevotella copri 1 (metagenomic species pangenome msp_0041). It holds 13 reactions.
The model file names no subsystems; reactions are grouped by the subsystem or pathway that their identifiers have in BiGG, VMH, KEGG or MetaCyc, so a group may be only a fragment of its pathway.

1. 1-(5-Phospho-D-ribosyl)-ATP:pyrophosphate phosphoribosyl-transferase (rxn00789), EC 2.4.2.17
   ATP + PRPP -> PPi + Phosphoribosyl-ATP  (cytosol)

2. Phosphoribosyl-ATP pyrophosphohydrolase (rxn02834), EC 3.6.1.31
   H2O + Phosphoribosyl-ATP -> PPi + Phosphoribosyl-AMP  (cytosol)

3. 1-(5-phospho-D-ribosyl)-AMP 1,6-hydrolase (rxn02835), EC 3.5.4.19
   H2O + Phosphoribosyl-AMP <-> phosphoribosylformiminoaicar-phosphate  (cytosol)

4. N-(5'-Phospho-D-ribosylformimino)-5-amino-1- (rxn03175), EC 5.3.1.16
   phosphoribosylformiminoaicar-phosphate <-> phosphoribulosylformimino-AICAR-phosphate  (cytosol)

5. Imidazole-glycerol-3-phosphate synthase (rxn03135), EC 2.4.2.-, 4.1.3.-, 4.3.2.10
   L-Glutamine + phosphoribulosylformimino-AICAR-phosphate -> L-Glutamate + H+ + D-erythro-imidazol-glycerol-phosphate + AICAR  (cytosol)

6. 5-Formiminotetrahydrofolate:L-glutamate N-formiminotransferase (rxn01641), EC 2.1.2.5
   L-Glutamate + 5-Formiminotetrahydrofolate <-> Tetrahydrofolate + N-Formimino-L-glutamate  (cytosol)

7. 5-Amino-2-oxopentanoate:2-oxoglutarate aminotransferase (rxn02320), EC 2.6.1.9
   2-Oxoglutarate + L-histidinol-phosphate <-> L-Glutamate + imidazole acetol-phosphate  (cytosol)

8. D-erythro-1-(Imidazol-4-yl)glycerol 3-phosphate hydro-lyase (rxn02473), EC 4.2.1.19
   D-erythro-imidazol-glycerol-phosphate -> H2O + imidazole acetol-phosphate  (cytosol)

9. L-Histidine:beta-alanine ligase (AMP-forming) (rxn00864), EC 6.3.2.11
   ATP + beta-Alanine + L-Histidine -> PPi + AMP + Carnosine  (cytosol)

10. 4-imidazolone-5-propanoate amidohydrolase (rxn01642), EC 3.5.2.7
   H2O + 4-Imidazolone-5-propanoate -> N-Formimino-L-glutamate  (cytosol)

11. 4,5-Dihydro-4-oxo-5-imidazolepropanoate hydro-lyase (rxn02085), EC 4.2.1.49
   4-Imidazolone-5-propanoate -> H2O + Urocanate  (cytosol)

12. L-Histidinol-phosphate phosphohydrolase (rxn02160), EC 3.1.3.15
   H2O + L-histidinol-phosphate -> Phosphate + H+ + L-Histidinol  (cytosol)

13. N(pai)-Methyl-L-histidine:beta-alanine ligase (AMP-forming) (rxn02352), EC 3.4.13.20, 6.3.2.11
   ATP + beta-Alanine + 1-Methylhistidine -> PPi + AMP + Anserine  (cytosol)